# De Novo Triacylglycerol Biosynthesis TG(18:1(9Z)/22:2(13Z,16Z)/20:4(5Z,8Z,11Z,14Z)) (PW137670)

Organism: Mus musculus
Category: Metabolic
Propagated by homology from PW023295

## Summary
A triglyceride (TG, triacylglycerol, TAG, or triacylglyceride) is an ester derived from glycerol and three fatty acids. Triglycerides are the main constituents of body fat in humans and other animals, as well as vegetable fat. They are also present in the blood to enable the bidirectional transference of adipose fat and blood glucose from the liver, and are a major component of human skin oils. (Wikipedia) De novo biosynthesis of triglycerides is also known as the phosphatidic acid pathway, and it is mainly associated with the liver and adipose tissue. All membrane-localized enzymes are coloured dark green in the image. First, dihydroxyacetone phosphate (or glycerone phosphate) from glycolysis is used by the cytosolic enzyme glycerol-3-phosphate dehydrogenase [NAD(+)] to synthesize sn-glycerol 3-phosphate. Second, the mitochondrial outer membrane enzyme glycerol-3-phosphate acyltransferase esterifies an acyl-group to the sn-1 position of sn-glycerol 3-phosphate to form 1-acyl-sn-glycerol 3-phosphate (lysophosphatidic acid or LPA). The next three steps are localized to the endoplasmic reticulum membrane. The enzyme 1-acyl-sn-glycerol-3-phosphate acyltransferase converts LPA into phosphatidic acid (1,2-diacyl-sn-glycerol 3-phosphate) by esterifying an acyl-group to the sn-2 position of the glycerol backbone. Next, magnesium-dependent phosphatidate phosphatase catalyzes the conversion of phosphatidic acid into diacylglycerol. Last, the enzyme diacylglycerol O-acyltransferase synthesizes triacylglycerol from diacylglycerol and a fatty acyl-CoA.

## Reactions among these elements
1. Dihydroxyacetone phosphate + NADH => Glycerol 3-phosphate + NAD; catalyst: Glycerol-3-phosphate dehydrogenase [NAD(+)], cytoplasmic (Gpd1)
2. Oleoyl-CoA + Glycerol 3-phosphate => Coenzyme A + LysoPA(18:1(9Z)/0:0); catalyst: Glycerol-3-phosphate acyltransferase (Gpam), glycerol-3-phosphate acyltransferase
3. LysoPA(18:1(9Z)/0:0) + Docosadienoyl-CoA => Coenzyme A + PA(18:1(9Z)/22:2(13Z,16Z)); catalyst: 1-Acyl-sn-glycerol-3-phosphate acyltransferase (Agpat2)
4. PA(18:1(9Z)/22:2(13Z,16Z)) + Water => DG(18:1(9Z)/22:2(13Z,16Z)/0:0) + Phosphate; catalyst: Phosphatidate phosphatase (Lpin1)
5. DG(18:1(9Z)/22:2(13Z,16Z)/0:0) + Arachidonyl-CoA => TG(18:1(9Z)/22:2(13Z,16Z)/20:4(5Z,8Z,11Z,14Z)) + Coenzyme A; catalyst: Diacylglycerol O-acyltransferase

## Proteins
Glycerol-3-phosphate dehydrogenase [NAD(+)], cytoplasmic (Gpd1, P13707); Glycerol-3-phosphate dehydrogenase [NAD(+)], cytoplasmic (Gpd1, Q5DTS5); Glycerol-3-phosphate acyltransferase; 1-acyl-sn-glycerol-3-phosphate acyltransferase

## Genes in the diagram
Gpam, Agpat1, Lpin1, Dgat1

## Metabolites
Arachidonyl-CoA; Coenzyme A; DG(18:1(9Z)/22:2(13Z,16Z)/0:0); Dihydroxyacetone phosphate; Docosadienoyl-CoA; Glycerol 3-phosphate; Hydrogen Ion; LysoPA(18:1(9Z)/0:0); NAD; NADH; Oleoyl-CoA; PA(18:1(9Z)/22:2(13Z,16Z)); Phosphate; TG(18:1(9Z)/22:2(13Z,16Z)/20:4(5Z,8Z,11Z,14Z)); Water